One subsystem of (lab-lplawcfs1)-(Lactobacillus_plantarum_WCFS1).seqplus (SystemsBioinformatics/metadraft), a genome-scale metabolic model of Lactiplantibacillus plantarum WCFS1: 39 reactions and 104 genes.
The model file names no subsystems; reactions are grouped by the subsystem or pathway that their identifiers have in BiGG, VMH, KEGG or MetaCyc, so a group may be only a fragment of its pathway.

- L Glutamine + Chorismate => L Glutamate + 4 amino 4 deoxychorismate in the cytosol. 4 amino 4 deoxychorismate synthase (EC 2.6.1.85), encoded by PROTEIN_ASSOCIATION: SUBSYSTEM: S_PROTEIN_CLASS:.
- 4 amino 4 deoxychorismate => Pyruvate + H + 4 Aminobenzoate in the cytosol. 4 aminobenzoate synthase (EC 4.1.3.38), encoded by PROTEIN_ASSOCIATION: SUBSYSTEM: S_PROTEIN_CLASS:.
- Pyruvate + H + Glyceraldehyde 3 phosphate => 1 deoxy D xylulose 5 phosphate + CO2 in the cytosol. 1 deoxy D xylulose 5 phosphate synthase (EC 2.2.1.7), encoded by lp_2610PROTEIN_ASSOCIATION: DxsSUBSYSTEM: S_Vitamins__Cofactor_BiosynthesisPROTEIN_CLASS:.
- L Glutamate + tRNA Glu + ATP => Diphosphate + L Glutamyl tRNA Glu + H + AMP in the cytosol. Glutamyl tRNA synthetase (EC 6.1.1, 6.1.1.17, 6.1.1.24), encoded by lp_0609PROTEIN_ASSOCIATION: GltXSUBSYSTEM: S_PROTEIN_CLASS: 6.1.1.17.
- L Glutamate + ATP + Dihydropteroate => Phosphate + ADP + H + 7 8 Dihydrofolate in the cytosol. dihydrofolate synthase (EC 6.3.2.12, 6.3.2.17), encoded by (lp_3296 or lp_2321)PROTEIN_ASSOCIATION: (FolC2) or (FolC1)SUBSYSTEM: S_PROTEIN_CLASS: 6.3.2.12.
- Nicotinamide adenine dinucleotide phosphate reduced + H + 7 8 Dihydrofolate <=> NADP+ + 5 6 7 8 Tetrahydrofolate in the cytosol. dihydrofolate reductase (EC 1.5.1.3), encoded by lp_1869PROTEIN_ASSOCIATION: DfrASUBSYSTEM: S_PROTEIN_CLASS: 1.5.1.3.
- H + L Aspartate => beta Alanine + CO2 in the cytosol. aspartate 1 decarboxylase (EC 4.1.1.11, 4.1.1.15), encoded by lp_0579PROTEIN_ASSOCIATION: PanDSUBSYSTEM: S_PROTEIN_CLASS: 4.1.1.11.
- R Pantothenate + ATP => ADP + H + D 4 Phosphopantothenate in the cytosol. pantothenate kinase (EC 2.7.1.33), encoded by lp_0913PROTEIN_ASSOCIATION: CoaASUBSYSTEM: S_Cofactor_and_Prosthetic_Group_BiosynthesisPROTEIN_CLASS: 2.7.1.33.
- Isopentenyl diphosphate <=> Dimethylallyl diphosphate in the cytosol. isopentenyl diphosphate D isomerase (EC 5.3.3.2), encoded by lp_1732PROTEIN_ASSOCIATION: Idi1SUBSYSTEM: S_PROTEIN_CLASS: 5.3.3.2.
- Isopentenyl diphosphate + Dimethylallyl diphosphate => Diphosphate + Geranyl diphosphate in the cytosol. dimethylallyltranstransferase (EC 2.5.1.1), encoded by lp_1602PROTEIN_ASSOCIATION: IspASUBSYSTEM: S_Cofactor_and_Prosthetic_Group_BiosynthesisPROTEIN_CLASS: 2.5.1.1.
- Geranyl diphosphate + Isopentenyl diphosphate => Diphosphate + Farnesyl diphosphate in the cytosol. geranyltranstransferase (EC 2.5.1.10), encoded by lp_1602PROTEIN_ASSOCIATION: IspASUBSYSTEM: S_Cofactor_and_Prosthetic_Group_BiosynthesisPROTEIN_CLASS: 2.5.1.10.
- Farnesyl diphosphate + 8 Isopentenyl diphosphate => 8 Diphosphate + Undecaprenyl diphosphate in the cytosol. Undecaprenyl diphosphate synthase (EC 2.5.1, 2.5.1.31, 2.5.1.), encoded by (lp_1066 and lp_1134 and lp_2051)PROTEIN_ASSOCIATION: (HepB1 and HepB2 and UppS)SUBSYSTEM: S_PROTEIN_CLASS:.
- H2O + NAD+ => Nicotinamide + H + ADPribose in the cytosol. NAD nucleosidase (EC 3.2.2.5, 3.2.2.6, 3.5.1.-), encoded by PROTEIN_ASSOCIATION: SUBSYSTEM: S_PROTEIN_CLASS: 3.2.2.5.
- NAD+ + ATP => ADP + H + NADP+ in the cytosol. NAD kinase (EC 2.7.1.23), encoded by lp_2222PROTEIN_ASSOCIATION: PpnKSUBSYSTEM: S_PROTEIN_CLASS: 2.7.1.23.
- 4 Methyl 5 2 hydroxyethyl thiazole + ATP => ADP + H + 4 Methyl 5 2 phosphoethyl thiazole in the cytosol. hydroxyethylthiazole kinase (EC 2.7.1.50), encoded by lp_0113PROTEIN_ASSOCIATION: ThiMSUBSYSTEM: S_Cofactor_and_Prosthetic_Group_BiosynthesisPROTEIN_CLASS: 2.7.1.50.
- 4 Methyl 5 2 phosphoethyl thiazole + H + 2 Methyl 4 amino 5 hydroxymethylpyrimidine diphosphate => Diphosphate + Thiamin monophosphate in the cytosol. thiamine phosphate diphosphorylase (EC 2.5.1.3), encoded by lp_0115PROTEIN_ASSOCIATION: ThiESUBSYSTEM: S_PROTEIN_CLASS: 2.5.1.3.
- Ammonium + Deamino NAD + ATP => Diphosphate + H + NAD+ + AMP in the cytosol. NAD synthase nh4 (EC 6.3.1.5, 6.3.5.1), encoded by lp_0566PROTEIN_ASSOCIATION: NadESUBSYSTEM: S_Cofactor_and_Prosthetic_Group_BiosynthesisPROTEIN_CLASS: 6.3.1.5.
- D Ribulose 5 phosphate => 3 4 dihydroxy 2 butanone 4 phosphate + H + Formate in the cytosol. 3 4 Dihydroxy 2 butanone 4 phosphate (EC 4.1.99.12), encoded by lp_1437PROTEIN_ASSOCIATION: RibASUBSYSTEM: S_PROTEIN_CLASS:.
- 4 cytidine 5 diphospho 2 C methyl D erythritol + ATP => ADP + H + 2 phospho 4 cytidine 5 diphospho 2 C methyl D erythritol in the cytosol. 4 cytidine 5 diphospho 2 C methyl D erythritol kinase (EC 2.7.1.148), encoded by lp_0460PROTEIN_ASSOCIATION: IspESUBSYSTEM: S_PROTEIN_CLASS:.
- Nicotinamide adenine dinucleotide phosphate reduced + H + Riboflavin => Reduced riboflavin + NADP+ in the cytosol. flavin reductase (EC 1.5.1.30, 1.5.1.41), encoded by lp_0829PROTEIN_ASSOCIATION: NfrASUBSYSTEM: S_PROTEIN_CLASS: 1.5.1.30.
- H + N R 4 Phosphopantothenoyl L cysteine => CO2 + Pantetheine 4 phosphate in the cytosol. phosphopantothenoylcysteine decarboxylase (EC 4.1.1.36), encoded by lp_1614PROTEIN_ASSOCIATION: DfpSUBSYSTEM: S_PROTEIN_CLASS: 4.1.1.36.
- ATP + GTP => Guanosine 3 diphosphate 5 triphosphate + H + AMP in the cytosol. GTP diphosphokinase (EC 2.7.6.5), encoded by (lp_0293 or lp_2223 or lp_1987)PROTEIN_ASSOCIATION: (Lp_0293) or (Lp_2223) or (RelA)SUBSYSTEM: S_PROTEIN_CLASS: 2.7.6.5.
- Precursor Z in molybdenum cofactor biosynthesis + 2 MPT synthase sulfurylated small subunit MoaD SH + H2O => molybdopterin + 2 MPT synthase small subunit MoaD + 3 H in the cytosol. molybdopterin synthase, encoded by (lp_1479 and lp_1478)PROTEIN_ASSOCIATION: (MoaD and MoaE)SUBSYSTEM: S_PROTEIN_CLASS:.
- molybdopterin <=> Molybdenum cofactor in the cytosol. molybdenum cofactor synthase, encoded by lp_1494PROTEIN_ASSOCIATION: MoeASUBSYSTEM: S_PROTEIN_CLASS:.
- ATP + 4 Amino 5 hydroxymethyl 2 methylpyrimidine => ADP + H + 4 Amino 2 methyl 5 phosphomethylpyrimidine in the cytosol. hydroxymethylpyrimidine kinase ATP (EC 2.7.1.49), encoded by lp_0114PROTEIN_ASSOCIATION: ThiDSUBSYSTEM: S_Cofactor_and_Prosthetic_Group_BiosynthesisPROTEIN_CLASS: 2.7.1.49.
- ATP + 4 Amino 2 methyl 5 phosphomethylpyrimidine => ADP + 2 Methyl 4 amino 5 hydroxymethylpyrimidine diphosphate in the cytosol. phosphomethylpyrimidine kinase (EC 2.7.4.7), encoded by lp_0114PROTEIN_ASSOCIATION: ThiDSUBSYSTEM: S_Cofactor_and_Prosthetic_Group_BiosynthesisPROTEIN_CLASS: 2.7.4.7.
- ATP + Riboflavin => ADP + H + flavin mononucleotide in the cytosol. riboflavin kinase (EC 2.7.1.26), encoded by (lp_0850 or lp_2031)PROTEIN_ASSOCIATION: (RibC1) or (RibC2)SUBSYSTEM: S_PROTEIN_CLASS: 2.7.1.26.
- H + ATP + flavin mononucleotide => Diphosphate + FAD in the cytosol. FMN adenylyltransferase (EC 2.7.7.2), encoded by (lp_2031 or lp_0850)PROTEIN_ASSOCIATION: (RibC2) or (RibC1)SUBSYSTEM: S_PROTEIN_CLASS: 2.7.7.2.
- gamma L Glutamyl L cysteine + Glycine + ATP => ADP + Reduced glutathione + H + Phosphate in the cytosol. glutathione synthase (EC 6.3.2.3), encoded by lp_2336PROTEIN_ASSOCIATION: GshFSUBSYSTEM: S_PROTEIN_CLASS: 6.3.2.3.
- Dephospho CoA + ATP => ADP + H + CoA in the cytosol. dephospho CoA kinase (EC 2.7.1.24), encoded by lp_1510PROTEIN_ASSOCIATION: CoaESUBSYSTEM: S_PROTEIN_CLASS: 2.7.1.24.
- H + 3 Octaprenyl 4 hydroxybenzoate => 2 Octaprenylphenol + CO2 in the cytosol. 3 octaprenyl 4 hydroxybenzoate carboxy lyase (EC 4.1.1.98), encoded by lp_0271PROTEIN_ASSOCIATION: VdcBSUBSYSTEM: S_Cofactor_and_Prosthetic_Group_BiosynthesisPROTEIN_CLASS:.
- 2 Dehydropantoate + Nicotinamide adenine dinucleotide phosphate reduced + H => R Pantoate + NADP+ in the cytosol. 2 dehydropantoate 2 reductase (EC 1.1.1.169), encoded by (lp_2532 or lp_2788)PROTEIN_ASSOCIATION: (PanE1) or (PanE2)SUBSYSTEM: S_Vitamins__Cofactor_BiosynthesisPROTEIN_CLASS: 1.1.1.169.
- H2O + GTP => 2 Amino 4 hydroxy 6 erythro 1 2 3 trihydroxypropyl dihydropteridine triphosphate + H + Formate in the cytosol. GTP cyclohydrolase I (EC 3.5.4.16), encoded by lp_3297PROTEIN_ASSOCIATION: FolESUBSYSTEM: S_PROTEIN_CLASS: 3.5.4.16.
- H2O + 2 Amino 4 hydroxy 6 erythro 1 2 3 trihydroxypropyl dihydropteridine triphosphate => Dihydroneopterin monophosphate + Diphosphate in the cytosol. Dihydroneopterin triphosphate pyrophosphatase (EC 3.6.1.67), encoded by lp_3295PROTEIN_ASSOCIATION: Xtp2SUBSYSTEM: S_PROTEIN_CLASS:.
- Dihydroneopterin monophosphate + H2O => H + 2 Amino 4 hydroxy 6 D erythro 1 2 3 trihydroxypropyl 7 8 dihydropteridine + Phosphate in the cytosol. Dihydroneopterin monophosphate dephosphorylase (EC 3.6.1, 3.6.1.-), encoded by PROTEIN_ASSOCIATION: SUBSYSTEM: S_PROTEIN_CLASS:.
- Pyridoxal + ATP => ADP + 2 H + Pyridoxal 5 phosphate in the cytosol. pyridoxal kinase Pyridoxal (EC 2.7.1.35), encoded by lp_0863PROTEIN_ASSOCIATION: PdxSUBSYSTEM: S_PROTEIN_CLASS: 2.7.1.35.
- H2O + H + Pyridoxal 5 phosphate => Phosphate + Pyridoxal in the cytosol. Pyridoxal 5 phosphate phosphatase (EC 3.1.3.74), encoded by PROTEIN_ASSOCIATION: SUBSYSTEM: S_PROTEIN_CLASS:.
- ATP + Pyridoxamine => Pyridoxamine 5 phosphate + ADP + H in the cytosol. pyridoxal kinase Pyridoxamine (EC 2.7.1.35), encoded by lp_0863PROTEIN_ASSOCIATION: PdxSUBSYSTEM: S_PROTEIN_CLASS: 2.7.1.35.
- H2O + Pyridoxamine 5 phosphate => Pyridoxamine + Phosphate in the cytosol. hypothetical enzyme (EC 3.1.3.74), encoded by PROTEIN_ASSOCIATION: SUBSYSTEM: S_PROTEIN_CLASS:.

Genes: PROTEIN_ASSOCIATION:, SUBSYSTEM:, S_PROTEIN_CLASS:, lp_3295PROTEIN_ASSOCIATION:, Xtp2SUBSYSTEM:, lp_2031, lp_0850, RibC2, RibC1, 2.7.7.2, lp_0579PROTEIN_ASSOCIATION:, PanDSUBSYSTEM:, 4.1.1.11, lp_0609PROTEIN_ASSOCIATION:, GltXSUBSYSTEM:, 6.1.1.17, lp_0913PROTEIN_ASSOCIATION:, CoaASUBSYSTEM:, S_Cofactor_and_Prosthetic_Group_BiosynthesisPROTEIN_CLASS:, 2.7.1.33, lp_1602PROTEIN_ASSOCIATION:, IspASUBSYSTEM:, 2.5.1.10, lp_0863PROTEIN_ASSOCIATION:, PdxSUBSYSTEM:, 2.7.1.35, lp_1732PROTEIN_ASSOCIATION:, Idi1SUBSYSTEM:, 5.3.3.2, 3.2.2.5, lp_2222PROTEIN_ASSOCIATION:, PpnKSUBSYSTEM:, 2.7.1.23, lp_1494PROTEIN_ASSOCIATION:, MoeASUBSYSTEM:, lp_0113PROTEIN_ASSOCIATION:, ThiMSUBSYSTEM:, 2.7.1.50, lp_0566PROTEIN_ASSOCIATION:, NadESUBSYSTEM:, 6.3.1.5, lp_1437PROTEIN_ASSOCIATION:, RibASUBSYSTEM:, lp_0460PROTEIN_ASSOCIATION:, IspESUBSYSTEM:, lp_0829PROTEIN_ASSOCIATION:, NfrASUBSYSTEM:, 1.5.1.30, lp_1614PROTEIN_ASSOCIATION:, DfpSUBSYSTEM:, 4.1.1.36, lp_0293, lp_2223, lp_1987, Lp_0293, Lp_2223, RelA, 2.7.6.5, lp_1479, lp_1478, MoaD, MoaE, lp_2610PROTEIN_ASSOCIATION:, DxsSUBSYSTEM:, S_Vitamins__Cofactor_BiosynthesisPROTEIN_CLASS:, lp_0114PROTEIN_ASSOCIATION:, ThiDSUBSYSTEM:, 2.7.1.49, lp_3296, lp_2321, FolC2, FolC1, 6.3.2.12, lp_1869PROTEIN_ASSOCIATION:, DfrASUBSYSTEM:, 1.5.1.3, 2.7.1.26, lp_0115PROTEIN_ASSOCIATION:, ThiESUBSYSTEM:, 2.5.1.3, lp_2336PROTEIN_ASSOCIATION:, GshFSUBSYSTEM:, 6.3.2.3, lp_1510PROTEIN_ASSOCIATION:, CoaESUBSYSTEM:, 2.7.1.24, lp_0271PROTEIN_ASSOCIATION:, VdcBSUBSYSTEM:, 2.7.4.7, lp_2532, lp_2788, PanE1, PanE2, 1.1.1.169, lp_1066, lp_1134, lp_2051, HepB1, HepB2, UppS, 2.5.1.1, lp_3297PROTEIN_ASSOCIATION:, FolESUBSYSTEM:, 3.5.4.16

Subsystem: Cofactor and Prosthetic Group Biosynthesis